Tryptophan metabolism - Vreelandella aquamarina SCSIO 43005
KEGG pathway hmd00380
Organism: Vreelandella aquamarina SCSIO 43005 (Prokaryotes > Bacteria > other Gammaproteobacteria > Vreelandella)
Projected from a reference pathway through KEGG orthologs, so not all of it need apply to this organism.
Class: Metabolism > Amino acid metabolism

[Reactions]
3-Hydroxyanthranilate => Cinnavalininate. 2 3-Hydroxyanthranilate + 4 Oxygen <=> Cinnavalininate + 2 Superoxide + 2 Hydrogen peroxide + 2 H+ (R02670, EC 1.11.1.21, 1.11.1.6). Catalysed by catalase: CTT34_05155; catalase-peroxidase: katG (CTT34_16495).
2-Oxoadipate => Glutaryl-CoA. 2-Oxoadipate + CoA + NAD+ <=> Glutaryl-CoA + CO2 + NADH + H+ (R01933, EC 1.2.1.-). Catalysed by dihydrolipoyl dehydrogenase: lpdA (CTT34_05470); 2-oxoglutarate dehydrogenase E2 component (dihydrolipoamide succinyltransferase): CTT34_05465.
Glutaryl-CoA => Crotonoyl-CoA. Glutaryl-CoA + Electron-transferring flavoprotein <=> Crotonoyl-CoA + Reduced electron-transferring flavoprotein + CO2 (R02488, EC 1.3.8.6). Catalysed by glutaryl-CoA dehydrogenase: CTT34_03670.
Crotonoyl-CoA => (S)-3-Hydroxybutanoyl-CoA. (S)-3-Hydroxybutanoyl-CoA <=> Crotonoyl-CoA + H2O (R03026, EC 4.2.1.17). Catalysed by 3-hydroxyacyl-CoA dehydrogenase / enoyl-CoA hydratase / 3-hydroxybutyryl-CoA epimerase / enoyl-CoA isomerase: CTT34_06880.
(S)-3-Hydroxybutanoyl-CoA => Acetoacetyl-CoA. (S)-3-Hydroxybutanoyl-CoA + NAD+ <=> Acetoacetyl-CoA + NADH + H+ (R01975, EC 1.1.1.35). Catalysed by 3-hydroxyacyl-CoA dehydrogenase / enoyl-CoA hydratase / 3-hydroxybutyryl-CoA epimerase / enoyl-CoA isomerase: CTT34_06880.
Acetoacetyl-CoA => Acetyl-CoA. 2 Acetyl-CoA <=> CoA + Acetoacetyl-CoA (R00238, EC 2.3.1.9). Catalysed by acetyl-CoA C-acetyltransferase: CTT34_01875, CTT34_06760, CTT34_17605.
